One subsystem of AGORA2 Salmonella enterica subsp enterica serovar Enteritidis str CDC 2010K 1018, a genome-scale metabolic model of Salmonella enterica subsp enterica serovar Enteritidis str CDC 2010K 1018, version 2.01: 14 reactions and 17 genes.

reaction | equation | compartment | EC | gene rule | PMID
3-Hydroxyphenylacetate,NADH:oxygen oxidoreductase (3-hydroxylating) | 3-Hydroxyphenylacetate + H+ + NADH + O2 → (3,4-dihydroxyphenyl)acetate + H2O + NAD+ | cytosol | 1.14.13.3 | SEEE1018_RS37195 | -
3,4-dihydroxyphenylacetate 2,3-dioxygenase | (3,4-dihydroxyphenyl)acetate + O2 → 5-Carboxymethyl-2-hydroxymuconate semialdehyde + H+ | cytosol | 1.13.11.15 | SEEE1018_RS37175 | -
4 carboxy 2 hydroxymuconate 6 semialdehyde dehydrogenase | 5-Carboxymethyl-2-hydroxymuconate semialdehyde + H2O + NAD+ → 5-Carboxymethyl-2-hydroxymuconate + 2 H+ + NADH | cytosol | 1.1.1.312 | SEEE1018_RS37180 | -
5 carboxymethyl 2 hydroxymuconate delta isomerase | 5-Carboxymethyl-2-hydroxymuconate ⇌ 5-Carboxy-2-oxohept-3-enedioate | cytosol | 5.3.3.10 | SEEE1018_RS37170 | -
5 carboxy 2 oxohept 3 enedioate decarboxylation | 5-Carboxy-2-oxohept-3-enedioate + H+ → 2-Hydroxyhepta-2-4-dienedioate + CO2 | cytosol | 4.1.1.68 | SEEE1018_RS37185 | -
2-hydroxyhepta-2,4-diene-1,7-dioate isomerase | 2-Hydroxyhepta-2-4-dienedioate ⇌ 2-Oxohept-3-ene-1,7-dioate | cytosol | 4.1.1.68 | SEEE1018_RS37185 | -
2-oxo-hept-3-ene-1,7-dioate hydratase | 2-Oxohept-3-ene-1,7-dioate + H2O → 2,4-Dihydroxyhept-2-enedioate | cytosol | 4.2.1.- | SEEE1018_RS37165 | -
2,4-dihydroxyhept-2-ene-1,7-dioic acid aldolase | 2,4-Dihydroxyhept-2-enedioate → Pyruvate + Succinic semialdehyde | cytosol | 4.1.2.52 | SEEE1018_RS37160 | -
4-hydroxyphenylacetate,nadh[c]:oxygen oxidoreductase (3-hydroxylating) | 4-hydroxyphenylacetate + H+ + NADH + O2 → (3,4-dihydroxyphenyl)acetate + H2O + NAD+ | cytosol | 1.14.13.3 | SEEE1018_RS37195 | -
Arogenate dehydrogenase (NAD+) | L-Arogenate + NAD+ ⇌ CO2 + NADH + L-tyrosine | cytosol | 1.3.1.43 | 885381.3.3657_10_23.peg | -
2-iminoacetate synthase | S-Adenosyl-L-methionine + NADPH + L-tyrosine ⇌ 5-Deoxyadenosine + H+ + Iminoglycine + L-methionine + NADP+ + p-Cresol | cytosol | - | 885381.3.153.peg | -
Tyrosine Transaminase | 2-Oxoglutarate + L-tyrosine ⇌ 3-(4-hydroxyphenyl)pyruvate + L-glutamate | cytosol | 2.6.1.1, 2.6.1.5, 2.6.1.57, 2.6.1.9 | 885381.3.2291_21.peg or 885381.3.2335_21.peg or 885381.3.2930_21.peg or 885381.3.3550_21.peg or 885381.3.3720_16.peg or 885381.3.492_21.peg or 885381.3.990_20.peg | -
prephenate dehydrogenase | NAD+ + Prephenate → 3-(4-hydroxyphenyl)pyruvate + CO2 + NADH | cytosol | 1.3.1.12 | 885381.3.3657_10_23.peg | -
PrephenateNADP+ oxidoreductase(decarboxylating) | NADP+ + Prephenate → 3-(4-hydroxyphenyl)pyruvate + CO2 + NADPH | cytosol | 1.3.1.13 | SEEE1018_RS40945 | -

Genes: 885381.3.153.peg, SEEE1018_RS37195, SEEE1018_RS37180, SEEE1018_RS37185, SEEE1018_RS37170, SEEE1018_RS37160, SEEE1018_RS37175, 885381.3.3657_10_23.peg, SEEE1018_RS37165, SEEE1018_RS40945, 885381.3.2291_21.peg, 885381.3.2335_21.peg, 885381.3.2930_21.peg, 885381.3.3550_21.peg, 885381.3.3720_16.peg, 885381.3.492_21.peg, 885381.3.990_20.peg

Subsystem: Tyrosine metabolism